One subsystem of SRR9275516.asm1 (Gibbons-Lab/2021_microbiome_course_data), a genome-scale metabolic model of an organism or community that the file does not name: 11 reactions and 5 genes.
The model file names no subsystems; reactions are grouped by the subsystem or pathway that their identifiers have in BiGG, VMH, KEGG or MetaCyc, so a group may be only a fragment of its pathway.

reaction | equation | compartment | EC | gene rule | PMID
N-Acetylneuraminate pyruvate-lyase | N-Acetyl-D-mannosamine + H2O + Phosphoenolpyruvate <-> N-Acetylneuraminate + Phosphate | cytosol | 2.5.1.56 | - | -
Murein polymerizing transglycosylase | 2 Undecaprenyl-diphospho-N-acetylmuramoyl-(N-acetylglucosamine)-L-ala-D-glu-meso-2,6-diaminopimeloyl-D-ala-D-ala [cytosol] -> 2 H+ [cytosol] + Two linked disacharide pentapeptide murein units (uncrosslinked, middle of chain) [periplasm] + 2 Undecaprenyl diphosphate [cytosol] | several | - | k141_17_171 or k141_17_176 or k141_22_159 or k141_9_46 or (k141_17_171 and k141_22_159) or (k141_17_171 and k141_9_46) | -
Murein crosslinking transpeptidase 1A:(A2pm->D-ala) (periplasm) | Two linked disacharide pentapeptide murein units (uncrosslinked, middle of chain) -> D-Alanine + Two disacharide linked murein units, pentapeptide crosslinked tetrapeptide (A2pm->D-ala) (middle of chain) | periplasm | - | k141_17_176 or k141_22_159 or k141_22_49 or k141_9_46 or (k141_22_49 and k141_9_46) | -
Murein L,D-carboxypeptidase (murein5px4p) (periplasm) | H2O + Two disacharide linked murein units, pentapeptide crosslinked tetrapeptide (A2pm->D-ala) (middle of chain) -> D-Alanyl-D-alanine + Two disacharide linked murein units, tripeptide crosslinked tetrapeptide (A2pm->D-ala) (middle of chain) | periplasm | 3.4.17.13 | - | -
Murein crosslinking transpeptidase 1B:(A2pm->A2pm) (periplasm) | Two linked disacharide pentapeptide murein units (uncrosslinked, middle of chain) -> D-Alanyl-D-alanine + Two disacharide linked murein units, pentapeptide corsslinked tripeptide (A2pm->A2pm) (middle of chain) | periplasm | - | k141_22_159 or k141_22_49 or k141_9_46 | -
Murein L,D-carboxypeptidase (murein5px3p) (periplasm) | H2O + Two disacharide linked murein units, pentapeptide corsslinked tripeptide (A2pm->A2pm) (middle of chain) -> D-Alanyl-D-alanine + Two disacharide linked murein units, tripeptide crosslinked tripeptide (A2pm->A2pm) (middle of chain) | periplasm | 3.4.17.13 | - | -
Murein D,D-carboxypeptidase (murein5p5p) (periplasm) | H2O + Two linked disacharide pentapeptide murein units (uncrosslinked, middle of chain) -> D-Alanine + Two linked disacharide pentapeptide and tetrapeptide murein units (uncrosslinked, middle of chain) | periplasm | 3.4.16.4 | - | -
Murein D,D-carboxypeptidase (murein5p4p) (periplasm) | H2O + Two linked disacharide pentapeptide and tetrapeptide murein units (uncrosslinked, middle of chain) -> D-Alanine + Two linked disacharide tetrapeptide murein units (uncrosslinked, middle of chain) | periplasm | 3.4.16.4 | - | -
Murein L,D-carboxypeptidase (murein5p5p) (periplasm) | H2O + Two linked disacharide pentapeptide murein units (uncrosslinked, middle of chain) -> D-Alanyl-D-alanine + Two linked disacharide pentapeptide and tripeptide murein units (uncrosslinked, middle of chain) | periplasm | 3.4.17.13 | - | -
Murein D,D-carboxypeptidase (murein5p3p) (periplasm) | H2O + Two linked disacharide pentapeptide and tripeptide murein units (uncrosslinked, middle of chain) -> D-Alanine + Two linked disacharide tetrapeptide and tripeptide murein units (uncrosslinked, middle of chain) | periplasm | 3.4.16.4 | - | -
Murein L,D-carboxypeptidase (murein4p3p) (periplasm) | H2O + Two linked disacharide tetrapeptide and tripeptide murein units (uncrosslinked, middle of chain) -> D-Alanine + Two linked disacharide tripeptide murein units (uncrosslinked, middle of chain) | periplasm | 3.4.17.13 | - | -

Subsystem: Murein Biosynthesis